ecoli_k12 (kshitijtandon/fisabio-gapseq-workshop), a genome-scale metabolic model of an organism or community that the file does not name: subsystems with one or two reactions (part 4 of 4)

dibenzothiophene desulfurization
- 2 H+ + NADH + FMN -> NAD + FMNH2 in the cytosol. FMNH2:NAD+ oxidoreductase (EC 1.5.1.39), encoded by NP_415527.4 or NP_418286.1.

mannosylglycerate biosynthesis I
- H2O + 2-(alpha-D-Mannosyl)-3-phosphoglycerate -> Phosphate + H+ + alpha-Mannosylglycerate in the cytosol. alpha-D-mannosyl-3-phosphoglycerate phosphohydrolase (EC 3.1.3.70), encoded by NP_416464.1.

urate conversion to allantoin I
- H2O + 5-Hydroxyisourate -> H+ + 5-Hydroxy-2-oxo-4-ureido-2,5-dihydro-1H-imidazole-5-carboxylate in the cytosol. 5-Hydroxyisourate amidohydrolase (EC 3.5.2.17), encoded by NP_416479.1.

urate conversion to allantoin II
- H2O + 5-Hydroxyisourate -> H+ + 5-Hydroxy-2-oxo-4-ureido-2,5-dihydro-1H-imidazole-5-carboxylate in the cytosol. 5-Hydroxyisourate amidohydrolase (EC 3.5.2.17), encoded by NP_416479.1.

urate conversion to allantoin III
- H2O + 5-Hydroxyisourate -> H+ + 5-Hydroxy-2-oxo-4-ureido-2,5-dihydro-1H-imidazole-5-carboxylate in the cytosol. 5-Hydroxyisourate amidohydrolase (EC 3.5.2.17), encoded by NP_416479.1.

pyoverdine I biosynthesis
- L-Glutamate + L-Aspartate4-semialdehyde <-> 2-Oxoglutarate + L-2,4-Diaminobutyrate in the cytosol. L-2,4-diaminobutyrate:2-oxoglutarate 4-aminotransferase (EC 2.6.1.76), encoded by NP_417148.1.

rhizobactin 1021 biosynthesis
- L-Glutamate + L-Aspartate4-semialdehyde <-> 2-Oxoglutarate + L-2,4-Diaminobutyrate in the cytosol. L-2,4-diaminobutyrate:2-oxoglutarate 4-aminotransferase (EC 2.6.1.76), encoded by NP_417148.1.

ectoine degradation
- L-Glutamate + L-Aspartate4-semialdehyde <-> 2-Oxoglutarate + L-2,4-Diaminobutyrate in the cytosol. L-2,4-diaminobutyrate:2-oxoglutarate 4-aminotransferase (EC 2.6.1.76), encoded by NP_417148.1.

baumannoferrin biosynthesis
- L-Glutamate + L-Aspartate4-semialdehyde <-> 2-Oxoglutarate + L-2,4-Diaminobutyrate in the cytosol. L-2,4-diaminobutyrate:2-oxoglutarate 4-aminotransferase (EC 2.6.1.76), encoded by NP_417148.1.

sulfoacetaldehyde degradation II
- H2O + NAD + Sulfoacetaldehyde <-> 2 H+ + NADH + Sulfoacetate in the cytosol. sulfoacetaldehyde:NAD+ oxidoreductase (EC 1.2.1.73), encoded by NP_415816.1 or NP_415933.1 or NP_416042.2 or NP_417147.1.

protein S-nitrosylation and denitrosylation
- NAD + S-(Hydroxymethyl)glutathione -> H+ + NADH + S-Formylglutathione in the cytosol. S-(hydroxymethyl)glutathione dehydrogenase (EC 1.1.1.284), encoded by NP_414890.1.
- NADP + S-(Hydroxymethyl)glutathione -> H+ + NADPH + S-Formylglutathione in the cytosol. S-(hydroxymethyl)glutathione:NADP+ oxidoreductase (EC 1.1.1.284), encoded by NP_414890.1.

nonaprenyl diphosphate biosynthesis I
- Isopentenyldiphosphate + Farnesylfarnesylgeraniol -> PPi + H+ + Solanesyl diphosphate in the cytosol. (E)-octaprenyl-diphosphate:isopentenyl-diphosphate octaprenyltranstransferase (EC 2.5.1.84), encoded by NP_417654.1.
- 7 Isopentenyldiphosphate + Geranyldiphosphate -> 7 PPi + 7 H+ + Solanesyl diphosphate in the cytosol. geranyl-diphosphate:isopentenyl-diphosphate transtransferase (adding 7 isopentenyl units) (EC 2.5.1.84), encoded by NP_417654.1.

uracil degradation III
- 2 H+ + Carbamate <-> CO2 + NH3 in the cytosol. carbamate hydro-lyase (EC 3.5.1.110), encoded by NP_414874.1 or NP_415531.2.
- H+ + NADPH + 3-Oxopropanoate -> NADP + Hydracrylic acid in the cytosol. 3-hydroxypropionate:NADP+ oxidoreductase (EC 1.1.1.298), encoded by NP_415528.1.

putrescine degradation II
- H2O + gamma-Glutamyl-GABA <-> L-Glutamate + GABA in the cytosol. 4-(Glutamylamino)butanoate amidohydrolase (EC 3.5.1.94), encoded by NP_415814.4.
- ATP + L-Glutamate + Putrescine -> Phosphate + H+ + ADP + gamma-L-Glutamylputrescine in the cytosol. glutamate putrescine ligase (EC 6.3.1.11), encoded by NP_415813.4.

candicidin biosynthesis
- Acetyl-CoA + carboxybiotin -> Malonyl-CoA + BIOT in the cytosol. Acetyl-CoA carbon-dioxide ligase (EC 2.1.3.15), encoded by NP_414727.1 and NP_416819.1.
- Acetyl-CoA + Carboxybiotin-carboxyl-carrier protein -> Malonyl-CoA + Holo-[carboxylase] in the cytosol. Acetyl-CoA:carbon-dioxide ligase (ADP-forming) (EC 2.1.3.15), encoded by NP_414727.1 and NP_416819.1.

mupirocin biosynthesis
- Malonyl-CoA + ACP -> CoA + Malonyl-acyl-carrierprotein- in the cytosol. Malonyl-CoA:[acyl-carrier-protein] S-malonyltransferase (EC 2.3.1.39), encoded by NP_414579.4 or NP_416216.5 or NP_416319.1 or NP_415610.1.

bryostatin biosynthesis
- Malonyl-CoA + ACP -> CoA + Malonyl-acyl-carrierprotein- in the cytosol. Malonyl-CoA:[acyl-carrier-protein] S-malonyltransferase (EC 2.3.1.39), encoded by NP_414579.4 or NP_416216.5 or NP_416319.1 or NP_415610.1.

pederin biosynthesis
- Malonyl-CoA + ACP -> CoA + Malonyl-acyl-carrierprotein- in the cytosol. Malonyl-CoA:[acyl-carrier-protein] S-malonyltransferase (EC 2.3.1.39), encoded by NP_414579.4 or NP_416216.5 or NP_416319.1 or NP_415610.1.

PWY-8438
- Malonyl-CoA + ACP -> CoA + Malonyl-acyl-carrierprotein- in the cytosol. Malonyl-CoA:[acyl-carrier-protein] S-malonyltransferase (EC 2.3.1.39), encoded by NP_414579.4 or NP_416216.5 or NP_416319.1 or NP_415610.1.

L-glutamate biosynthesis V
- 2 H+ + 2-Oxoglutarate + L-Glutamine + 2 Reducedferredoxin -> 2 L-Glutamate + 2 Oxidizedferredoxin in the cytosol. L-Glutamate:ferredoxin oxidoreductase (transaminating) (EC 1.4.7.1), encoded by NP_417679.2.

acyl-CoA hydrolysis
- H2O + Acyl-CoA -> 2 H+ + CoA + Carboxylic acid in the cytosol. Acyl-CoA hydrolase (EC 3.1.2.20), encoded by NP_414986.1.

photosynthesis light reactions
- H+ + NADP + 2 Reducedferredoxin -> NADPH + 2 Oxidizedferredoxin in the cytosol. Ferredoxin:NADP+ oxidoreductase (EC 1.18.1.2, 1.6.7.1), encoded by NP_418359.1.

PYR-ACCOA-FROX
- H+ + CO2 + Acetyl-CoA + 2 Reducedferredoxin <-> Pyruvate + CoA + 2 Oxidizedferredoxin in the cytosol. pyruvate ferredoxin oxidoreductase (EC 1.2.7.1), no gene assigned.

acyl carrier protein metabolism
- H2O + ACP -> H+ + Phosphopantetheine + apo-ACP in the cytosol. [Acyl-carrier-protein] 4'-pantetheine-phosphohydrolase (EC 3.1.4.14), encoded by NP_414938.1.
- CoA + apo-ACP <-> H+ + Adenosine 3-5-bisphosphate + ACP in the cytosol. CoA:apo-[acyl-carrier-protein] pantetheinephosphotransferase (EC 2.7.8.7), encoded by NP_417058.1.

acyl carrier protein activation
- CoA + apo-ACP <-> H+ + Adenosine 3-5-bisphosphate + ACP in the cytosol. CoA:apo-[acyl-carrier-protein] pantetheinephosphotransferase (EC 2.7.8.7), encoded by NP_417058.1.

petrobactin biosynthesis
- CoA + apo-ACP <-> H+ + Adenosine 3-5-bisphosphate + ACP in the cytosol. CoA:apo-[acyl-carrier-protein] pantetheinephosphotransferase (EC 2.7.8.7), encoded by NP_417058.1.

lipid A-core biosynthesis (Salmonella)
- UDP + N-Acetyl-D-glucosaminyllipopolysaccharide -> UDP-N-acetylglucosamine + LPS in the cytosol. UDP-N-acetyl-D-glucosamine:lipopolysaccharide N-acetylglucosaminyltransferase (EC 2.4.1.56), no gene assigned.
- UDP + 3-alpha-D-Galactosyl-[lipopolysaccharide glucose] -> UDP-galactose + LPS in the cytosol. UDPgalactose:lipopolysaccharide 3-alpha-D-galactosyltransferase (EC 2.4.1.44), encoded by NP_418084.1.

FD-NADH-OXIDO
- H+ + NAD + 2 Reduced rubredoxin <-> NADH + 2 Oxidized rubredoxin in the cytosol. Rubredoxin:NAD+ oxidoreductase (EC 1.18.1.1, 1.6.7.2), encoded by NP_417037.1 or NP_417191.1.
- H+ + NAD + 2 Reducedferredoxin -> NADH + 2 Oxidizedferredoxin in the cytosol. Ferredoxin:NAD oxidoreductase (EC 1.18.1.3), encoded by NP_417037.1.

NADH to cytochrome bo oxidase electron transfer II
- H+ + NADH + Q -> NAD + QH2 in the cytosol. NADH:ubiquinone oxidoreductase (EC 1.6.5.9), encoded by NP_415627.1 and NP_416779.2 and (NP_416780.1 or NP_416781.1 or NP_416784.1 or NP_416791.3 or NP_416982.1 or NP_417201.1) and NP_416783.1 and NP_416785.1 and NP_416786.4 and NP_416787.1 and NP_416788.1 and NP_416789.2 and (NP_416790.1 or NP_416977.1 or NP_417203.1).

nitrate reduction VIIIb (dissimilatory)
- H+ + NADH + Q -> NAD + QH2 in the cytosol. NADH:ubiquinone oxidoreductase (EC 1.6.5.9), encoded by NP_415627.1 and NP_416779.2 and (NP_416780.1 or NP_416781.1 or NP_416784.1 or NP_416791.3 or NP_416982.1 or NP_417201.1) and NP_416783.1 and NP_416785.1 and NP_416786.4 and NP_416787.1 and NP_416788.1 and NP_416789.2 and (NP_416790.1 or NP_416977.1 or NP_417203.1).
- Nitrate + Ubiquinol-8 -> H2O + Nitrite + Ubiquinone-8 in the cytosol. NarA (EC 1.7.5.1), encoded by (NP_415742.1 or NP_415985.1) and (NP_415743.1 or NP_415984.1) and (NP_415745.1 or NP_415982.1) and (NP_416710.1 or NP_418503.1).

queuosine biosynthesis
- Base Q + tRNA guanine <-> H+ + Guanine + tRNA queuine in the cytosol. tRNA-guanine:queuine tRNA-ribosyltransferase (EC 2.4.2.29), encoded by NP_414940.1.

queuosine biosynthesis III (queuosine salvage)
- Base Q + tRNA guanine <-> H+ + Guanine + tRNA queuine in the cytosol. tRNA-guanine:queuine tRNA-ribosyltransferase (EC 2.4.2.29), encoded by NP_414940.1.

enterobacterial common antigen biosynthesis
- LPS + UDP-N-acetyl-beta-D-mannosaminouronate -> UDP + N-Acetyl-beta-D-mannosaminouronosyl-1,4-lipopolysaccharide in the cytosol. UDP-N-acetyl-beta-D-mannosaminouronate:lipopolysaccharide N-acetyl-beta-D-mannosaminouronoyltransferase (EC 2.4.1.180), encoded by NP_418242.1.
- UDP-N-acetylglucosamine + Undecaprenylphosphate <-> UMP + Undecaprenyl diphospho N-acetyl-glucosamine in the cytosol. UDP-N-acetyl-D-glucosamine:undecaprenyl-phosphate N-acetyl-D-glucosamine phosphotransferase (EC 2.7.8.33), encoded by NP_418231.1.

lipoate biosynthesis and incorporation I
- Octanoyl-ACP + Apoprotein -> H+ + ACP + Protein N6-(octanoyl)lysine in the cytosol. octanoyl-[acp]:protein N6-octanoyltransferase (EC 2.3.1.181), encoded by NP_415163.2.

lipoate biosynthesis and incorporation III (Bacillus)
- Octanoyl-ACP + Apoprotein -> H+ + ACP + Protein N6-(octanoyl)lysine in the cytosol. octanoyl-[acp]:protein N6-octanoyltransferase (EC 2.3.1.181), encoded by NP_415163.2.

H. pylori 26695 O-antigen biosynthesis
- UDP-N-acetylglucosamine + Undecaprenylphosphate <-> UMP + Undecaprenyl diphospho N-acetyl-glucosamine in the cytosol. UDP-N-acetyl-D-glucosamine:undecaprenyl-phosphate N-acetyl-D-glucosamine phosphotransferase (EC 2.7.8.33), encoded by NP_418231.1.

Escherichia coli serotype O:86 O antigen biosynthesis
- UDP-N-acetylglucosamine + Undecaprenylphosphate <-> UMP + Undecaprenyl diphospho N-acetyl-glucosamine in the cytosol. UDP-N-acetyl-D-glucosamine:undecaprenyl-phosphate N-acetyl-D-glucosamine phosphotransferase (EC 2.7.8.33), encoded by NP_418231.1.

Escherichia coli serotype O:104 O antigen biosynthesis
- UDP-N-acetylglucosamine + Undecaprenylphosphate <-> UMP + Undecaprenyl diphospho N-acetyl-glucosamine in the cytosol. UDP-N-acetyl-D-glucosamine:undecaprenyl-phosphate N-acetyl-D-glucosamine phosphotransferase (EC 2.7.8.33), encoded by NP_418231.1.

Escherichia coli serotype O:9a O antigen biosynthesis
- UDP-N-acetylglucosamine + Undecaprenylphosphate <-> UMP + Undecaprenyl diphospho N-acetyl-glucosamine in the cytosol. UDP-N-acetyl-D-glucosamine:undecaprenyl-phosphate N-acetyl-D-glucosamine phosphotransferase (EC 2.7.8.33), encoded by NP_418231.1.

Escherichia coli serotype O:77/Salmonella enterica serotype O:6,14 O antigen biosynthesis
- UDP-N-acetylglucosamine + Undecaprenylphosphate <-> UMP + Undecaprenyl diphospho N-acetyl-glucosamine in the cytosol. UDP-N-acetyl-D-glucosamine:undecaprenyl-phosphate N-acetyl-D-glucosamine phosphotransferase (EC 2.7.8.33), encoded by NP_418231.1.

Salmonella enterica serotype O:18 O antigen biosynthesis
- UDP-N-acetylglucosamine + Undecaprenylphosphate <-> UMP + Undecaprenyl diphospho N-acetyl-glucosamine in the cytosol. UDP-N-acetyl-D-glucosamine:undecaprenyl-phosphate N-acetyl-D-glucosamine phosphotransferase (EC 2.7.8.33), encoded by NP_418231.1.

Salmonella enterica serotype O:6,7 O antigen biosynthesis
- UDP-N-acetylglucosamine + Undecaprenylphosphate <-> UMP + Undecaprenyl diphospho N-acetyl-glucosamine in the cytosol. UDP-N-acetyl-D-glucosamine:undecaprenyl-phosphate N-acetyl-D-glucosamine phosphotransferase (EC 2.7.8.33), encoded by NP_418231.1.

Escherichia coli serotype O:15 O antigen biosynthesis
- UDP-N-acetylglucosamine + Undecaprenylphosphate <-> UMP + Undecaprenyl diphospho N-acetyl-glucosamine in the cytosol. UDP-N-acetyl-D-glucosamine:undecaprenyl-phosphate N-acetyl-D-glucosamine phosphotransferase (EC 2.7.8.33), encoded by NP_418231.1.

Escherichia coli serotype O:7 O antigen biosynthesis
- UDP-N-acetylglucosamine + Undecaprenylphosphate <-> UMP + Undecaprenyl diphospho N-acetyl-glucosamine in the cytosol. UDP-N-acetyl-D-glucosamine:undecaprenyl-phosphate N-acetyl-D-glucosamine phosphotransferase (EC 2.7.8.33), encoded by NP_418231.1.

Escherichia coli serotype O:8 O antigen biosynthesis
- UDP-N-acetylglucosamine + Undecaprenylphosphate <-> UMP + Undecaprenyl diphospho N-acetyl-glucosamine in the cytosol. UDP-N-acetyl-D-glucosamine:undecaprenyl-phosphate N-acetyl-D-glucosamine phosphotransferase (EC 2.7.8.33), encoded by NP_418231.1.

Escherichia coli serotype O:55/Salmonella enterica serotype O:50 O antigen biosynthesis
- UDP-N-acetylglucosamine + Undecaprenylphosphate <-> UMP + Undecaprenyl diphospho N-acetyl-glucosamine in the cytosol. UDP-N-acetyl-D-glucosamine:undecaprenyl-phosphate N-acetyl-D-glucosamine phosphotransferase (EC 2.7.8.33), encoded by NP_418231.1.

Escherichia coli serotype O:56 O antigen biosynthesis
- UDP-N-acetylglucosamine + Undecaprenylphosphate <-> UMP + Undecaprenyl diphospho N-acetyl-glucosamine in the cytosol. UDP-N-acetyl-D-glucosamine:undecaprenyl-phosphate N-acetyl-D-glucosamine phosphotransferase (EC 2.7.8.33), encoded by NP_418231.1.

Escherichia coli serotype O:107 O antigen biosynthesis
- UDP-N-acetylglucosamine + Undecaprenylphosphate <-> UMP + Undecaprenyl diphospho N-acetyl-glucosamine in the cytosol. UDP-N-acetyl-D-glucosamine:undecaprenyl-phosphate N-acetyl-D-glucosamine phosphotransferase (EC 2.7.8.33), encoded by NP_418231.1.

Escherichia coli serotype O:117 O antigen biosynthesis
- UDP-N-acetylglucosamine + Undecaprenylphosphate <-> UMP + Undecaprenyl diphospho N-acetyl-glucosamine in the cytosol. UDP-N-acetyl-D-glucosamine:undecaprenyl-phosphate N-acetyl-D-glucosamine phosphotransferase (EC 2.7.8.33), encoded by NP_418231.1.

Escherichia coli serotype O:111/Salmonella enterica serotype O:35 O antigen biosynthesis
- UDP-N-acetylglucosamine + Undecaprenylphosphate <-> UMP + Undecaprenyl diphospho N-acetyl-glucosamine in the cytosol. UDP-N-acetyl-D-glucosamine:undecaprenyl-phosphate N-acetyl-D-glucosamine phosphotransferase (EC 2.7.8.33), encoded by NP_418231.1.

Escherichia coli serotype O:128 O antigen biosynthesis
- UDP-N-acetylglucosamine + Undecaprenylphosphate <-> UMP + Undecaprenyl diphospho N-acetyl-glucosamine in the cytosol. UDP-N-acetyl-D-glucosamine:undecaprenyl-phosphate N-acetyl-D-glucosamine phosphotransferase (EC 2.7.8.33), encoded by NP_418231.1.

Escherichia coli serotype O:157/Salmonella enterica serotype O:30 O antigen biosynthesis
- UDP-N-acetylglucosamine + Undecaprenylphosphate <-> UMP + Undecaprenyl diphospho N-acetyl-glucosamine in the cytosol. UDP-N-acetyl-D-glucosamine:undecaprenyl-phosphate N-acetyl-D-glucosamine phosphotransferase (EC 2.7.8.33), encoded by NP_418231.1.

Escherichia coli serotype O:152 O antigen biosynthesis
- UDP-N-acetylglucosamine + Undecaprenylphosphate <-> UMP + Undecaprenyl diphospho N-acetyl-glucosamine in the cytosol. UDP-N-acetyl-D-glucosamine:undecaprenyl-phosphate N-acetyl-D-glucosamine phosphotransferase (EC 2.7.8.33), encoded by NP_418231.1.

Salmonella enterica serotype O:13 O antigen biosynthesis
- UDP-N-acetylglucosamine + Undecaprenylphosphate <-> UMP + Undecaprenyl diphospho N-acetyl-glucosamine in the cytosol. UDP-N-acetyl-D-glucosamine:undecaprenyl-phosphate N-acetyl-D-glucosamine phosphotransferase (EC 2.7.8.33), encoded by NP_418231.1.

Escherichia coli serotype O:127 O antigen biosynthesis
- UDP-N-acetylglucosamine + Undecaprenylphosphate <-> UMP + Undecaprenyl diphospho N-acetyl-glucosamine in the cytosol. UDP-N-acetyl-D-glucosamine:undecaprenyl-phosphate N-acetyl-D-glucosamine phosphotransferase (EC 2.7.8.33), encoded by NP_418231.1.

Shigella boydii serotype 6 O antigen biosynthesis
- UDP-N-acetylglucosamine + Undecaprenylphosphate <-> UMP + Undecaprenyl diphospho N-acetyl-glucosamine in the cytosol. UDP-N-acetyl-D-glucosamine:undecaprenyl-phosphate N-acetyl-D-glucosamine phosphotransferase (EC 2.7.8.33), encoded by NP_418231.1.

Escherichia coli serotype O:169 O antigen biosynthesis
- UDP-N-acetylglucosamine + Undecaprenylphosphate <-> UMP + Undecaprenyl diphospho N-acetyl-glucosamine in the cytosol. UDP-N-acetyl-D-glucosamine:undecaprenyl-phosphate N-acetyl-D-glucosamine phosphotransferase (EC 2.7.8.33), encoded by NP_418231.1.

Escherichia coli serotype O:183/Shigella boydii serotype O:10 O antigen biosynthesis
- UDP-N-acetylglucosamine + Undecaprenylphosphate <-> UMP + Undecaprenyl diphospho N-acetyl-glucosamine in the cytosol. UDP-N-acetyl-D-glucosamine:undecaprenyl-phosphate N-acetyl-D-glucosamine phosphotransferase (EC 2.7.8.33), encoded by NP_418231.1.

Escherichia coli serotype O:21/Salmonella enterica serotype O:38 O antigen biosynthesis
- UDP-N-acetylglucosamine + Undecaprenylphosphate <-> UMP + Undecaprenyl diphospho N-acetyl-glucosamine in the cytosol. UDP-N-acetyl-D-glucosamine:undecaprenyl-phosphate N-acetyl-D-glucosamine phosphotransferase (EC 2.7.8.33), encoded by NP_418231.1.

Salmonella enterica serotype O:39 O antigen biosynthesis
- UDP-N-acetylglucosamine + Undecaprenylphosphate <-> UMP + Undecaprenyl diphospho N-acetyl-glucosamine in the cytosol. UDP-N-acetyl-D-glucosamine:undecaprenyl-phosphate N-acetyl-D-glucosamine phosphotransferase (EC 2.7.8.33), encoded by NP_418231.1.

Escherichia coli serotype O:71/Salmonella enterica serotype O:28ac O antigen biosynthesis
- UDP-N-acetylglucosamine + Undecaprenylphosphate <-> UMP + Undecaprenyl diphospho N-acetyl-glucosamine in the cytosol. UDP-N-acetyl-D-glucosamine:undecaprenyl-phosphate N-acetyl-D-glucosamine phosphotransferase (EC 2.7.8.33), encoded by NP_418231.1.

Escherichia coli serotype O:51/Salmonella enterica serotype O:57 O antigen biosynthesis
- UDP-N-acetylglucosamine + Undecaprenylphosphate <-> UMP + Undecaprenyl diphospho N-acetyl-glucosamine in the cytosol. UDP-N-acetyl-D-glucosamine:undecaprenyl-phosphate N-acetyl-D-glucosamine phosphotransferase (EC 2.7.8.33), encoded by NP_418231.1.

Escherichia coli serotype O:177 O antigen biosynthesis
- UDP-N-acetylglucosamine + Undecaprenylphosphate <-> UMP + Undecaprenyl diphospho N-acetyl-glucosamine in the cytosol. UDP-N-acetyl-D-glucosamine:undecaprenyl-phosphate N-acetyl-D-glucosamine phosphotransferase (EC 2.7.8.33), encoded by NP_418231.1.

Escherichia coli serotype O:9 O antigen biosynthesis
- UDP-N-acetylglucosamine + Undecaprenylphosphate <-> UMP + Undecaprenyl diphospho N-acetyl-glucosamine in the cytosol. UDP-N-acetyl-D-glucosamine:undecaprenyl-phosphate N-acetyl-D-glucosamine phosphotransferase (EC 2.7.8.33), encoded by NP_418231.1.

Escherichia coli serotype O:2 O antigen biosynthesis
- UDP-N-acetylglucosamine + Undecaprenylphosphate <-> UMP + Undecaprenyl diphospho N-acetyl-glucosamine in the cytosol. UDP-N-acetyl-D-glucosamine:undecaprenyl-phosphate N-acetyl-D-glucosamine phosphotransferase (EC 2.7.8.33), encoded by NP_418231.1.

Escherichia coli serotype O:50 O antigen biosynthesis
- UDP-N-acetylglucosamine + Undecaprenylphosphate <-> UMP + Undecaprenyl diphospho N-acetyl-glucosamine in the cytosol. UDP-N-acetyl-D-glucosamine:undecaprenyl-phosphate N-acetyl-D-glucosamine phosphotransferase (EC 2.7.8.33), encoded by NP_418231.1.

Escherichia coli serotype O:149/Shigella boydii serotype O1 O antigen biosynthesis
- UDP-N-acetylglucosamine + Undecaprenylphosphate <-> UMP + Undecaprenyl diphospho N-acetyl-glucosamine in the cytosol. UDP-N-acetyl-D-glucosamine:undecaprenyl-phosphate N-acetyl-D-glucosamine phosphotransferase (EC 2.7.8.33), encoded by NP_418231.1.

Escherichia coli serotype O:52 O antigen biosynthesis
- UDP-N-acetylglucosamine + Undecaprenylphosphate <-> UMP + Undecaprenyl diphospho N-acetyl-glucosamine in the cytosol. UDP-N-acetyl-D-glucosamine:undecaprenyl-phosphate N-acetyl-D-glucosamine phosphotransferase (EC 2.7.8.33), encoded by NP_418231.1.

Escherichia coli serotype O:49 O antigen biosynthesis
- UDP-N-acetylglucosamine + Undecaprenylphosphate <-> UMP + Undecaprenyl diphospho N-acetyl-glucosamine in the cytosol. UDP-N-acetyl-D-glucosamine:undecaprenyl-phosphate N-acetyl-D-glucosamine phosphotransferase (EC 2.7.8.33), encoded by NP_418231.1.

demethylmenaquinol-9 biosynthesis
- 1-4-Dihydroxy-2-naphthoate + Farnesylfarnesylgeraniol -> PPi + CO2 + 2-Demethylmenaquinol 8 in the cytosol. 1,4-dihydroxy-2-naphthoate octaprenyltransferase (EC 2.5.1.74), encoded by NP_418365.1.
- 1-4-Dihydroxy-2-naphthoate + all-trans-Hexaprenyl diphosphate -> PPi + CO2 + 2-[(2E,6E,10E,14E,18E)-3,7,11,15,19,23-hexamethyltetracosa-2,6,10,14,18,22-hexaen-1-yl]naphthalene-1,4-diol in the cytosol. 1-4-dihydroxy-2-naphthoate-hexaprenyltransferase (EC 2.5.1.74), encoded by NP_418365.1.

demethylmenaquinol-8 biosynthesis I
- 1-4-Dihydroxy-2-naphthoate + Farnesylfarnesylgeraniol -> PPi + CO2 + 2-Demethylmenaquinol 8 in the cytosol. 1,4-dihydroxy-2-naphthoate octaprenyltransferase (EC 2.5.1.74), encoded by NP_418365.1.
- 1-4-Dihydroxy-2-naphthoate + all-trans-Hexaprenyl diphosphate -> PPi + CO2 + 2-[(2E,6E,10E,14E,18E)-3,7,11,15,19,23-hexamethyltetracosa-2,6,10,14,18,22-hexaen-1-yl]naphthalene-1,4-diol in the cytosol. 1-4-dihydroxy-2-naphthoate-hexaprenyltransferase (EC 2.5.1.74), encoded by NP_418365.1.

demethylmenaquinol-6 biosynthesis I
- 1-4-Dihydroxy-2-naphthoate + Farnesylfarnesylgeraniol -> PPi + CO2 + 2-Demethylmenaquinol 8 in the cytosol. 1,4-dihydroxy-2-naphthoate octaprenyltransferase (EC 2.5.1.74), encoded by NP_418365.1.
- 1-4-Dihydroxy-2-naphthoate + all-trans-Hexaprenyl diphosphate -> PPi + CO2 + 2-[(2E,6E,10E,14E,18E)-3,7,11,15,19,23-hexamethyltetracosa-2,6,10,14,18,22-hexaen-1-yl]naphthalene-1,4-diol in the cytosol. 1-4-dihydroxy-2-naphthoate-hexaprenyltransferase (EC 2.5.1.74), encoded by NP_418365.1.

demethylmenaquinol-4 biosynthesis
- 1-4-Dihydroxy-2-naphthoate + Farnesylfarnesylgeraniol -> PPi + CO2 + 2-Demethylmenaquinol 8 in the cytosol. 1,4-dihydroxy-2-naphthoate octaprenyltransferase (EC 2.5.1.74), encoded by NP_418365.1.
- 1-4-Dihydroxy-2-naphthoate + all-trans-Hexaprenyl diphosphate -> PPi + CO2 + 2-[(2E,6E,10E,14E,18E)-3,7,11,15,19,23-hexamethyltetracosa-2,6,10,14,18,22-hexaen-1-yl]naphthalene-1,4-diol in the cytosol. 1-4-dihydroxy-2-naphthoate-hexaprenyltransferase (EC 2.5.1.74), encoded by NP_418365.1.

2-O-alpha-mannosyl-D-glycerate degradation
- ATP + Glycerate -> H+ + ADP + 2-Phospho-D-glycerate in the cytosol. ATP:(R)-glycerate 2-phosphotransferase (EC 2.7.1.165), encoded by NP_415047.1 or NP_417593.4.

glycolate and glyoxylate degradation III
- Glycolate + Ubiquinone-8 -> Glyoxalate + Ubiquinol-8 in the cytosol. Glycolate oxidase (EC 1.1.99.14), encoded by NP_417453.1 and YP_026190.1 and YP_026191.1.
- H+ + FAD + Glycolate -> Glyoxalate + FADH2 in the cytosol. Glycolate:(FAD) 2-oxidoreductase (EC 1.1.99.14), encoded by NP_417453.1 and YP_026190.1 and YP_026191.1.

octaprenyl diphosphate biosynthesis
- 5 Isopentenyldiphosphate + Farnesyldiphosphate -> 5 PPi + 5 H+ + Farnesylfarnesylgeraniol in the cytosol. (2E,6E)-farnesyl-diphosphate:isopentenyl-diphosphate farnesyltranstransferase (adding 5 isopentenyl units) (EC 2.5.1.90), encoded by NP_417654.1.

pyruvate to cytochrome bo oxidase electron transfer
- H2O + Pyruvate + Ubiquinone-8 -> CO2 + Acetate + Ubiquinol-8 in the cytosol. pyruvic (cytochrome b1) dehydrogenase (EC 1.2.5.1, 1.2.2.2), encoded by NP_415392.1 or NP_418127.1 or YP_025294.2.

malonate decarboxylase activation
- ATP + Dephospho-CoA <-> Adenine + 2'-(5''-triphosphoribosyl)-3'-dephospho-CoA in the cytosol. ATP:3'-dephospho-CoA 5-triphosphoribosyltransferase (EC 2.4.2.52, 2.7.8.25), encoded by NP_415146.1.

acetoin degradation
- NAD + CoA + ACTN -> H+ + NADH + Acetyl-CoA + Acetaldehyde in the cytosol. acetyl-CoA:acetoin O-acetyltransferase (EC 2.3.1.190), encoded by NP_414656.1 or NP_414658.1.

all-trans-decaprenyl diphosphate biosynthesis
- 7 Isopentenyldiphosphate + Farnesyldiphosphate -> 7 PPi + 7 H+ + all trans Decaprenyl diphosphate in the cytosol. (2E,6E)-farnesyl-diphosphate:isopentenyl-diphosphate farnesyltranstransferase (adding 7 isopentenyl units) (EC 2.5.1.91), encoded by NP_417654.1.

L-malate degradation I
- H+ + L-Malate -> CO2 + L-Lactate in the cytosol. malolactic enzyme (EC 4.1.1.101), encoded by NP_415996.2.

nitrate reduction III (dissimilatory)
- Nitrate + Ubiquinol-8 -> H2O + Nitrite + Ubiquinone-8 in the cytosol. NarA (EC 1.7.5.1), encoded by (NP_415742.1 or NP_415985.1) and (NP_415743.1 or NP_415984.1) and (NP_415745.1 or NP_415982.1) and (NP_416710.1 or NP_418503.1).

nitrate reduction VIII (dissimilatory)
- Nitrate + Ubiquinol-8 -> H2O + Nitrite + Ubiquinone-8 in the cytosol. NarA (EC 1.7.5.1), encoded by (NP_415742.1 or NP_415985.1) and (NP_415743.1 or NP_415984.1) and (NP_415745.1 or NP_415982.1) and (NP_416710.1 or NP_418503.1).

4-toluenecarboxylate degradation
- H+ + O2 + NADH + phenazine-1-carboxylic acid <-> H2O + CO2 + NAD + 1-hydroxyphenazine in the cytosol. 1-hydroxyphenazine synthase (EC 4.1.3.34), encoded by (NP_415148.1 and NP_415149.4) or NP_414581.1 or NP_416210.4.

L-carnitine degradation I
- H+ + O2 + NADH + phenazine-1-carboxylic acid <-> H2O + CO2 + NAD + 1-hydroxyphenazine in the cytosol. 1-hydroxyphenazine synthase (EC 4.1.3.34), encoded by (NP_415148.1 and NP_415149.4) or NP_414581.1 or NP_416210.4.

dimethylsulfoniopropanoate biosynthesis III (algae and phytoplankton)
- L-Methionine + 2-Oxo acid <-> H+ + 4-methylthio 2-oxobutyrate + L-Amino acid in the cytosol. L-methionine:2-oxo-acid aminotransferase (EC 2.6.1.88), encoded by NP_415133.1.

cellulose biosynthesis
- UDP-glucose -> UDP + Cellulose in the cytosol. UDP-glucose:1,4-beta-D-glucan 4-beta-D-glucosyltransferase (EC 2.4.1.12), encoded by NP_417990.4.

PWY-8120
- H+ + NADPH + 3-Oxopropanoate -> NADP + Hydracrylic acid in the cytosol. 3-hydroxypropionate:NADP+ oxidoreductase (EC 1.1.1.298), encoded by NP_415528.1.

pectin degradation I
- 3 H2O + Methylesterified-homogalacturonan-c0 -> 3 H+ + 3 Methanol + 1-4-alpha-D-galacturonosyl in the cytosol. RXN-2102 (EC 3.1.1.11), encoded by NP_415293.1.

acetate formation from acetyl-CoA (succinate)
- Acetyl-CoA + Succinate <-> Acetate + Succinyl-CoA in the cytosol. RXN-8807 (EC 2.8.3.18), encoded by NP_417395.1.

dimethyl sulfoxide degradation
- H+ + NADH + DMSO -> H2O + NAD + Methyl sulfide in the cytosol. RXN-9739 (EC 1.6.98.-), encoded by (NP_415414.4 or NP_415517.1 or NP_416104.1 or NP_416105.4 or NP_416386.4 or NP_418007.3) and (NP_415415.1 or NP_416106.1).

L-alanine biosynthesis III
- L-Cysteine + a [ThiI sulfur-carrier protein]-L-cysteine -> L-Alanine + a ThiI persulfide in the cytosol. RXN-9787 (EC 2.8.1.7), encoded by NP_416195.1 or NP_417290.1 or YP_026169.1.
- 2 Reducedferredoxin + a ThiI persulfide + Adenylated-ThiS-Proteins -> AMP + 2 Oxidizedferredoxin + a [ThiI sulfur-carrier protein]-L-cysteine + C-terminal Gly-NH-CH(2)-C(O)SH residue in the cytosol. RXN-9788 (EC 2.8.1.7), encoded by NP_416195.1 or NP_417290.1 or YP_026169.1.

molybdopterin biosynthesis
- L-Cysteine + a [ThiI sulfur-carrier protein]-L-cysteine -> L-Alanine + a ThiI persulfide in the cytosol. RXN-9787 (EC 2.8.1.7), encoded by NP_416195.1 or NP_417290.1 or YP_026169.1.
- 2 Reducedferredoxin + a ThiI persulfide + Adenylated-ThiS-Proteins -> AMP + 2 Oxidizedferredoxin + a [ThiI sulfur-carrier protein]-L-cysteine + C-terminal Gly-NH-CH(2)-C(O)SH residue in the cytosol. RXN-9788 (EC 2.8.1.7), encoded by NP_416195.1 or NP_417290.1 or YP_026169.1.

[2Fe-2S] iron-sulfur cluster biosynthesis
- L-Cysteine + a [ThiI sulfur-carrier protein]-L-cysteine -> L-Alanine + a ThiI persulfide in the cytosol. RXN-9787 (EC 2.8.1.7), encoded by NP_416195.1 or NP_417290.1 or YP_026169.1.
- 2 Reducedferredoxin + a ThiI persulfide + Adenylated-ThiS-Proteins -> AMP + 2 Oxidizedferredoxin + a [ThiI sulfur-carrier protein]-L-cysteine + C-terminal Gly-NH-CH(2)-C(O)SH residue in the cytosol. RXN-9788 (EC 2.8.1.7), encoded by NP_416195.1 or NP_417290.1 or YP_026169.1.

bis(guanylyl molybdopterin) cofactor sulfurylation
- L-Cysteine + a [ThiI sulfur-carrier protein]-L-cysteine -> L-Alanine + a ThiI persulfide in the cytosol. RXN-9787 (EC 2.8.1.7), encoded by NP_416195.1 or NP_417290.1 or YP_026169.1.
- 2 Reducedferredoxin + a ThiI persulfide + Adenylated-ThiS-Proteins -> AMP + 2 Oxidizedferredoxin + a [ThiI sulfur-carrier protein]-L-cysteine + C-terminal Gly-NH-CH(2)-C(O)SH residue in the cytosol. RXN-9788 (EC 2.8.1.7), encoded by NP_416195.1 or NP_417290.1 or YP_026169.1.

cytidylyl molybdenum cofactor sulfurylation
- L-Cysteine + a [ThiI sulfur-carrier protein]-L-cysteine -> L-Alanine + a ThiI persulfide in the cytosol. RXN-9787 (EC 2.8.1.7), encoded by NP_416195.1 or NP_417290.1 or YP_026169.1.
- 2 Reducedferredoxin + a ThiI persulfide + Adenylated-ThiS-Proteins -> AMP + 2 Oxidizedferredoxin + a [ThiI sulfur-carrier protein]-L-cysteine + C-terminal Gly-NH-CH(2)-C(O)SH residue in the cytosol. RXN-9788 (EC 2.8.1.7), encoded by NP_416195.1 or NP_417290.1 or YP_026169.1.

mycothiol biosynthesis
- H2O + D-glucose-6-phosphate -> Phosphate + L-Inositol in the cytosol. myo-Inositol Synthesis (EC 3.1.3.25), encoded by NP_417028.1.

phosphatidylinositol biosynthesis I (bacteria)
- H2O + D-glucose-6-phosphate -> Phosphate + L-Inositol in the cytosol. myo-Inositol Synthesis (EC 3.1.3.25), encoded by NP_417028.1.

di-myo-inositol phosphate biosynthesis
- H2O + D-glucose-6-phosphate -> Phosphate + L-Inositol in the cytosol. myo-Inositol Synthesis (EC 3.1.3.25), encoded by NP_417028.1.

5,6-dimethylbenzimidazole biosynthesis II (anaerobic)
- NADH + S-Adenosyl-L-methionine + AIR -> Phosphate + H+ + NH3 + NAD + L-Methionine + Formate + 5'-Deoxyadenosine + 5-hydroxybenzimidazole in the cytosol. 5-hydroxybenzimidazole synthase (EC 4.1.99.23), encoded by NP_418422.1.

PWY-8095
- NADH + S-Adenosyl-L-methionine + AIR -> Phosphate + H+ + NH3 + NAD + L-Methionine + Formate + 5'-Deoxyadenosine + 5-hydroxybenzimidazole in the cytosol. 5-hydroxybenzimidazole synthase (EC 4.1.99.23), encoded by NP_418422.1.

PWY-8096
- NADH + S-Adenosyl-L-methionine + AIR -> Phosphate + H+ + NH3 + NAD + L-Methionine + Formate + 5'-Deoxyadenosine + 5-hydroxybenzimidazole in the cytosol. 5-hydroxybenzimidazole synthase (EC 4.1.99.23), encoded by NP_418422.1.

PWY-8097
- NADH + S-Adenosyl-L-methionine + AIR -> Phosphate + H+ + NH3 + NAD + L-Methionine + Formate + 5'-Deoxyadenosine + 5-hydroxybenzimidazole in the cytosol. 5-hydroxybenzimidazole synthase (EC 4.1.99.23), encoded by NP_418422.1.

sulfoquinovosyl diacylglycerides and sulfoquinovosyl glycerol degradation
- H2O + 1-(6-sulfo-alpha-D-quinovosyl)glycerol -> Glycerol + 6-deoxy-6-sulfo-D-glucopyranose in the cytosol. sulfoquinovosidase (EC 3.2.1.199), encoded by NP_418314.1.

sulfoquinovose degradation III
- 6-deoxy-6-sulfo-D-glucopyranose <-> 6-deoxy-6-sulfo-D-fructofuranose in the cytosol. sulfoquinovose isomerase (EC 5.3.1.31), encoded by NP_418316.4.

sulfoquinovose degradation V
- 6-deoxy-6-sulfo-D-glucopyranose <-> 6-deoxy-6-sulfo-D-fructofuranose in the cytosol. sulfoquinovose isomerase (EC 5.3.1.31), encoded by NP_418316.4.

NA-TRANSLOCATING-RNF
- H+ [cytosol] + NAD [cytosol] + 2 Na+ [cytosol] + 2 Reducedferredoxin [cytosol] -> NADH [cytosol] + 2 Na+ [extracellular space] + 2 Oxidizedferredoxin [cytosol]. Na(+)-translocating ferredoxin:NAD(+) oxidoreductase complex, encoded by NP_416144.1 and NP_416145.1 and NP_416146.1 and NP_416147.1.

(1,4)-beta-D-xylan degradation
- 9 H2O + Xylan-b-1-4-e0 -> 10 Xylose in the extracellular space. Extracellular xylooligosaccharide degradation (EC 3.2.1.37), encoded by NP_414805.1.

trehalose biosynthesis V
- H2O + Glycogen -> Maltose + Amylotriose in the extracellular space. debranching enzyme, glycogen α-1,6-glucanohydrolase (EC 3.2.1.68), encoded by NP_417889.1.